P. pastoris model iMT1026 v3 (ymorningrock/ferulic-acid-tolerance): Folate metabolism
Organism: Komagataella phaffii GS115
5 reactions and 1 gene.

1. Dihydroneopterin triphosphate pyrophosphatase (DNTPPA), EC 3.6.1.-
   H2O + 2-Amino-4-hydroxy-6-(erythro-1,2,3-trihydroxypropyl)dihydropteridine triphosphate → Diphosphate + H+ + Dihydroneopterin monophosphate  (cytosol)

2. aminomethyltransferase (FOMETR), EC 2.1.2.10
   H2O + 5,10-Methenyltetrahydrofolate → H+ + 5-Formyltetrahydrofolate  (cytosol)

3. formyltetrahydrofolate dehydrogenase (FTHFDH), EC 1.5.1.6
   H2O + NADP + 10-Formyltetrahydrofolate → H+ + CO2 + NADPH + Tetrahydrofolate  (cytosol)

4. formyltetrahydrofolate dehydrogenase (FTHFDHm), EC 1.5.1.6
   H2O + NADP + 10-Formyltetrahydrofolate → H+ + CO2 + NADPH + Tetrahydrofolate  (mitochondria)

5. 5-formethyltetrahydrofolate cyclo-ligase, mitochondrial (FTHFCLm), EC 6.3.3.2
   ATP + 5-Formyltetrahydrofolate → Phosphate + ADP + 5,10-Methenyltetrahydrofolate  (mitochondria)
   Genes: PAS_chr4_0247